Ethylbenzene degradation in Comamonas testosteroni (strain CNB-2)
Subsystem of Path2Models BMID000000141217, a genome-scale metabolic model of Comamonas testosteroni (strain CNB-2). It holds 2 reactions and 3 genes.
The model assigns no subsystems; reactions are grouped by the KEGG pathway of their KEGG reaction, so a group may be only a fragment of its pathway. Arrows are two-way because the pipeline did not curate directions.

reaction | equation | compartment | EC | gene rule | PMID
R05506 | CoA + 3-oxo-3-phenylpropionyl-CoA <=> acetyl-CoA(4-) + benzoyl-CoA | intracellular | 2.3.1.-, 2.3.1.16 | CtCNB1_2926 or CtCNB1_4203 | -
R05440 | H(+) + NADH(2-) + ethylbenzene + dioxygen <=> cis-1,2-dihydro-3-ethylcatechol + NAD(+) | intracellular | 1.14.12.- | CtCNB1_2889 | -